Exchange/demand reaction in Pseudomonas putida B6 2
Subsystem of AGORA2 Pseudomonas putida B6 2, a genome-scale metabolic model of Pseudomonas putida B6 2, version 2.01. It holds 178 reactions and 106 genes.
Reactions are grouped by the subsystem they have in other AGORA2 strains.

1. Demand for ATP, Cytosolic (DM_atp_c_)
   ATP + H2O => ADP + H+ + phosphate  (cytoplasm)

2. DNA replication (dreplication)
   => DNA replication  (cytoplasm)
   Genes: KKK_RS19825 and KKK_RS02525 and unknown gene and KKK_RS09520 and unknown gene and KKK_RS10325 and KKK_RS18790 and KKK_RS23670 and KKK_RS24525 and KKK_RS01345 and KKK_RS18015 and KKK_RS02535 and KKK_RS25855 and KKK_RS09380 and KKK_RS23685 and (KKK_RS23935 or KKK_RS09510) and KKK_RS02520 and KKK_RS17025 and unknown genes and KKK_RS01870 and KKK_RS10330 and KKK_RS23075

3. Protein biosynthesis (pbiosynthesis)
   => Protein biosynthesis  (cytoplasm)
   Genes: KKK_RS01730 and KKK_RS01580 and KKK_RS01720 and KKK_RS17955 and KKK_RS01755 and KKK_RS26390 and KKK_RS28980 and KKK_RS01845 and KKK_RS01830 and KKK_RS21660 and KKK_RS01665 and KKK_RS15435 and KKK_RS05085 and KKK_RS01780 and KKK_RS01790 and KKK_RS01810 and KKK_RS01820 and KKK_RS20240 and KKK_RS01725 and KKK_RS20255 and KKK_RS22505 and KKK_RS01350 and KKK_RS01800 and KKK_RS01695 and KKK_RS03490 and KKK_RS01805 and KKK_RS02590 and KKK_RS01715 and KKK_RS01670 and KKK_RS03505 and KKK_RS11700 and KKK_RS01775 and unknown gene and KKK_RS23065 and KKK_RS01740 and KKK_RS28090 and KKK_RS01710 and KKK_RS19900 and KKK_RS23495 and KKK_RS02595 and (KKK_RS14885 or KKK_RS27480) and KKK_RS01735 and KKK_RS23510 and KKK_RS01785 and KKK_RS01690 and KKK_RS15430 and KKK_RS01825 and unknown gene and KKK_RS26885 and KKK_RS27695 and KKK_RS15425 and unknown gene and KKK_RS01770 and KKK_RS01675 and KKK_RS26395 and (KKK_RS14935 or KKK_RS27700) and KKK_RS01765 and KKK_RS01750 and KKK_RS02625 and KKK_RS23505 and KKK_RS21665 and KKK_RS01795 and KKK_RS27705 and KKK_RS14040 and KKK_RS10205 and KKK_RS15440 and KKK_RS01835 and KKK_RS15450 and KKK_RS01760 and KKK_RS11080 and KKK_RS11695 and KKK_RS21695 and KKK_RS24530 and KKK_RS18060 and KKK_RS24520 and KKK_RS20095 and KKK_RS01745

4. RNA transcription (rtranscription)
   => RNA transcription  (cytoplasm)
   Genes: KKK_RS20415 and KKK_RS01680 and unknown gene and KKK_RS01840 and KKK_RS01340 and KKK_RS01375 and KKK_RS01685 and KKK_RS02515 and KKK_RS20245 and unknown gene and KKK_RS18870 and unknown gene and KKK_RS22525

Boundary reactions, cytoplasm, leaves the system: 4-Hydroxy-benzyl alcohol; 5-deoxyribose; 5-Methylthio-D-ribose; S-Adenosyl-4-methylthio-2-oxobutanoate; Sodium; Biotin; 5-Deoxyadenosine; [ThiS protein].

Boundary reactions, extracellular, both ways: 1,5-Diaminopentane; 2-Hydroxyphenylacetate; 4-Aminobutanoate; 4-Amino-5-hydroxymethyl-2-methylpyrimidine; 4-hydroxyphenylacetate; 5-Fluorouracil; 7-Aminoclonazepam; L-cysteate(1-); Acetate; Acetoacetate; N-acetyl-D-glucosamine; Adenine; Adenosine; Adenosylcobalamin; 2-Oxoglutarate; D-alanine; L-alanine; L-alanyl-L-aspartate; L-alanyl-L-glutamine; L-alanyl-L-glutamate; L-alanylglycine; L-alanyl-L-histidine; L-alanyl-L-leucine; L-alanyl-L-threonine; Allantoin; 7-Amino Nitrozepam; Arbutin; L-arginine; L-asparagine; arsenite; arsenate; L-aspartate; (R)-3-hydroxybutyrate; Butyrate; butanesulfonate; benzoate; Benzamide; calcium(2+); Cob(I)alamin; Cob(II)alamin; Cadmium; L-cysteinylglycine; Chloramphenicol; Choline; Citrate; Chloride; Carbon dioxide; Co2+; cytosine; Cu2+; Clonazepam; 2-deoxyadenosine; 5,6-Dihydro-5-fluorouracil; 2-deoxy-D-ribose; Ethanolamine; ethanesulfonate; 5-Fluorocytosine; Fe2+; Fe3+; D-Fructose; Fumarate; D-Galactarate; D-Galactonate; galactitol; D-Galacturonate; D-Glucosamine; glycolaldehyde; D-glucose; D-gluconate; D-glucarate(2-); D-glucuronate; L-glutamate; Glycine; Glycyl-L-asparagine; Glycyl-L-aspartate; glycine betaine; Glycerol; Glycerol 3-phosphate; Gly-Cys; Glycyl-L-glutamine; Glycyl-L-glutamate; Glycylleucine; Glycyl-L-methionine; Glycylphenylalanine; Glycylproline; Glycyl-L-tyrosine; proton; Water; Hexadecanoate (n-C16:0); hexanesulfonate; Hg2+; L-histidine; Hypoxanthine; L-isoleucine; Isethionic acid; Isovalerate, 3-Methylbutanoate; potassium; D-lactate; L-lactate; L-leucine; L-lysine; L-malate; Maltose; D-Mannose; methanol; D-Methionine; L-methionine; L-methionyl-L-alanine; L-methionine-R-sulfoxide; L-Methionine Sulfoxide; magnesium; Mn2+; D-Mannitol; 3-(n-Morpholino)Propanesulfonic Acid; Menaquinone 8; methanesulfonate; Sodium; Nitrosochloramphenicol; Ammonium; NMN; Nitrite; Nitrate; Nitrazepam, Benzalin, Neozepam; O2; octadecanoate (n-C18:0); Ornithine; oxalate(2-); Lead; L-phenylalanine; Protoheme; keto-phenylpyruvate; hydrogenphosphate; Pimelate; Propionate; Diphosphate; L-proline; Putrescine; Pyruvate; D-ribose; Riboflavin; Salicin; D-glucitol; D-serine; L-serine; sulfate; Spermidine; Succinate; Sucrose; sulfoacetate; Taurine.

Boundary reactions, extracellular, both ways: Thiamin; Trehalose; L-tryptophan; thiosulfate(2-); tetradecanoate (n-C14:0); L-tyrosine; uracil; Urea; L-valine; Xanthine; Zinc; Inosine.

Boundary reactions, cytoplasm, both ways: Produced biomass; Peptidoglycan polymer (n-1 subunits); Sulfur; Thiocarboxy-[ThiS protein].